BiGGr 562_19202: Arginine and proline metabolism
Organism: Escherichia coli (genome 562.19202)
38 reactions and 39 genes.
The model file names no subsystems; reactions are grouped by the subsystem or pathway that their identifiers have in BiGG, VMH, KEGG or MetaCyc, so a group may be only a fragment of its pathway.

1. acetylornithine deacetylase (ACODA), EC 3.5.1.14, 3.5.1.16
   N(2)-acetyl-L-ornithine + H2O -> acetate + L-ornithinium(1+)  (cytosol)
   Genes: ABAFGPLL_04314

2. ornithine carbamoyltransferase (OCBT2i)
   carbamoyl phosphate(2-) + L-ornithinium(1+) <-> L-citrulline + hydron + phosphate  (cytosol)
   Genes: ABAFGPLL_04007 or ABAFGPLL_04007

3. argininosuccinate synthase (ARGSS), EC 6.3.4.5
   L-aspartate(1-) + ATP(4-) + L-citrulline -> adenosine 5'-monophosphate(2-) + (N(omega)-L-arginino)succinate(1-) + hydron + diphosphate(3-)  (cytosol)
   Genes: ABAFGPLL_00576

4. argininosuccinate lyase (ARGSL), EC 4.3.2.1
   (N(omega)-L-arginino)succinate(1-) <-> L-argininium(1+) + fumarate(2-)  (cytosol)
   Genes: ABAFGPLL_04311

5. arginine decarboxylase (ARGDC), EC 4.1.1.19
   L-argininium(1+) + hydron -> agmatinium(2+) + CO2  (cytosol)
   Genes: ABAFGPLL_04148

6. agmatinase (AGMT), EC 3.5.3.11
   agmatinium(2+) + H2O -> 1,4-butanediammonium + carbamimidic acid  (cytosol)
   Genes: ABAFGPLL_00826

7. Putrescine Transaminase (PTRCTA), EC 2.6.1.29, 2.6.1.82
   2-oxoglutarate(2-) + 1,4-butanediammonium -> 4-ammoniobutanal + L-glutamate(1-)  (cytosol)
   Genes: ABAFGPLL_00675

8. Aminobutyraldehyde dehydrogenase (ABUTD), EC 1.2.1.-, 1.2.1.19, 1.2.1.3
   4-ammoniobutanal + H2O + NAD(1-) -> gamma-aminobutyric acid + 2 hydron + NADH(2-)  (cytosol)
   Genes: ABAFGPLL_02352

9. 4-aminobutyrate transaminase (ABTA), EC 2.6.1.19
   gamma-aminobutyric acid + 2-oxoglutarate(2-) -> L-glutamate(1-) + 4-oxobutanoate  (cytosol)
   Genes: ABAFGPLL_01129 or ABAFGPLL_02518

10. acetylornithine transaminase (ACOTA), EC 2.6.1.11
   N(2)-acetyl-L-ornithine + 2-oxoglutarate(2-) <-> 2-acetamido-5-oxopentanoate + L-glutamate(1-)  (cytosol)
   Genes: ABAFGPLL_02014 or ABAFGPLL_00408 or ABAFGPLL_01129 or ABAFGPLL_02518

11. N-acetyl-g-glutamyl-phosphate reductase (AGPR), EC 1.2.1.38
   2-acetamido-5-oxopentanoate + NADP(3-) + phosphate <-> N-acetyl-L-gamma-glutamyl phosphate(3-) + hydron + NADPH(4-)  (cytosol)
   Genes: ABAFGPLL_04313

12. glutamate-5-semialdehyde dehydrogenase (G5SD), EC 1.2.1.41
   L-gamma-glutamyl phosphate(2-) + hydron + NADPH(4-) -> L-glutamic 5-semialdehyde zwitterion + NADP(3-) + phosphate  (cytosol)
   Genes: ABAFGPLL_03576

13. L-glutamate 5-semialdehyde dehydratase (spontaneous) (G5SADs)
   L-glutamic 5-semialdehyde zwitterion -> (S)-1-pyrroline-5-carboxylate + H2O + hydron  (cytosol)
   Genes: none (spontaneous)

14. adenosylmethionine decarboxylase (ADMDC), EC 4.1.1.50
   (S)-S-adenosyl-L-methionine + hydron -> S-adenosylmethioninaminium + CO2  (cytosol)
   Genes: ABAFGPLL_03764

15. spermidine synthase (SPMS), EC 2.5.1.16
   S-adenosylmethioninaminium + 1,4-butanediammonium -> 5'-S-methyl-5'-thioadenosine + hydron + spermidine(3+)  (cytosol)
   Genes: ABAFGPLL_03763

16. methylthioadenosine nucleosidase (MTAN), EC 3.2.2.16, 3.2.2.9
   5'-S-methyl-5'-thioadenosine + H2O -> S-methyl-5-thio-D-ribofuranose + adenine  (cytosol)
   Genes: ABAFGPLL_03725

17. pyrroline-5-carboxylate reductase (P5CR), EC 1.5.1.2
   (S)-1-pyrroline-5-carboxylate + 2 hydron + NADPH(4-) -> NADP(3-) + L-proline  (cytosol)
   Genes: ABAFGPLL_03448

18. succinate-semialdehyde dehydrogenase (NADP) (SSALy), EC 1.2.1.16, 1.2.1.79
   H2O + NADP(3-) + 4-oxobutanoate -> 2 hydron + NADPH(4-) + succinate(2-)  (cytosol)
   Genes: ABAFGPLL_02264 or ABAFGPLL_01130

19. Succinylarginine dihydrolase (SADH), EC 3.5.3.23
   2 H2O + 2 hydron + N(2)-(3-carboxylatopropionyl)-L-arginine(1-) -> CO2 + 2 ammonium + N(2)-succinyl-L-ornithinate(1-)  (cytosol)
   Genes: ABAFGPLL_02017

20. Succinylornithine transaminase (SOTA), EC 2.6.1.81
   2-oxoglutarate(2-) + N(2)-succinyl-L-ornithinate(1-) -> L-glutamate(1-) + N-succinyl-L-glutamic 5-semialdehyde(2-)  (cytosol)
   Genes: ABAFGPLL_02014

21. glutamate 5-kinase (GLU5K), EC 2.7.2.11
   ATP(4-) + L-glutamate(1-) -> ADP(3-) + L-gamma-glutamyl phosphate(2-)  (cytosol)
   Genes: ABAFGPLL_03577

22. N-acetylglutamate synthase (ACGS), EC 2.3.1.1
   acetyl-CoA(4-) + L-glutamate(1-) -> N-acetyl-L-glutamate(2-) + coenzyme A(4-) + hydron  (cytosol)
   Genes: ABAFGPLL_00960

23. acetylglutamate kinase (ACGK), EC 2.7.2.8
   N-acetyl-L-glutamate(2-) + ATP(4-) -> N-acetyl-L-gamma-glutamyl phosphate(3-) + ADP(3-)  (cytosol)
   Genes: ABAFGPLL_04312

24. Ornithine Decarboxylase (ORNDC), EC 4.1.1.17
   hydron + L-ornithinium(1+) -> CO2 + 1,4-butanediammonium  (cytosol)
   Genes: ABAFGPLL_00799 or ABAFGPLL_03172

25. Succinylglutamic semialdehyde dehydrogenase (SGSAD), EC 1.2.1.71
   H2O + NAD(1-) + N-succinyl-L-glutamic 5-semialdehyde(2-) -> 2 hydron + NADH(2-) + N-(3-carboxylatopropanoyl)-L-glutamate(3-)  (cytosol)
   Genes: ABAFGPLL_02016

26. Succinylglutamate desuccinylase (SGDS), EC 3.5.1.96
   H2O + N-(3-carboxylatopropanoyl)-L-glutamate(3-) -> L-glutamate(1-) + succinate(2-)  (cytosol)
   Genes: ABAFGPLL_02018

27. Proline dehydrogenase (q8) (PROD3)
   L-proline + ubiquinone-8 -> (S)-1-pyrroline-5-carboxylate + hydron + ubiquinol-8  (cytosol)
   Genes: ABAFGPLL_02847

28. 1-pyrroline-5-carboxylate dehydrogenase (P5CD), EC 1.2.1.88, 1.5.1.12
   (S)-1-pyrroline-5-carboxylate + 2 H2O + NAD(1-) -> L-glutamate(1-) + hydron + NADH(2-)  (cytosol)
   Genes: ABAFGPLL_02847

29. Glutathionylspermidine synthetase (GSPMDS), EC 6.3.1.8, 6.3.1.9
   ATP(4-) + glutathionate(1-) + spermidine(3+) -> ADP(3-) + glutathionylspermidinium(2+) + hydron + phosphate  (cytosol)
   Genes: ABAFGPLL_00761

30. Glutathionylspermidine amidase (GSPMDA), EC 3.5.1.-, 3.5.1.78
   glutathionylspermidinium(2+) + H2O -> glutathionate(1-) + spermidine(3+)  (cytosol)
   Genes: ABAFGPLL_00761

31. Spermidine acetyltransferase (SPMDAT1), EC 2.3.1.57
   acetyl-CoA(4-) + spermidine(3+) -> N(1)-acetylspermidinium(2+) + coenzyme A(4-) + hydron  (cytosol)
   Genes: ABAFGPLL_02183

32. Spermidine acetyltransferase (N8) (SPMDAT2), EC 2.3.1.57, 2.6.1.29
   acetyl-CoA(4-) + spermidine(3+) -> coenzyme A(4-) + hydron + N(8)-acetylspermidinium(2+)  (cytosol)
   Genes: ABAFGPLL_02183

33. aminopropylcadaverine synthase (APCS), EC 2.5.1, 2.5.1.16
   cadaverine(2+) + S-adenosylmethioninaminium -> 5'-S-methyl-5'-thioadenosine + hydron + aminopropylcadaverine(3+)  (cytosol)
   Genes: ABAFGPLL_03763

34. succinate-semialdehyde dehydrogenase (NAD) (SSALx), EC 1.2.1.16, 1.2.1.24
   H2O + NAD(1-) + 4-oxobutanoate -> 2 hydron + NADH(2-) + succinate(2-)  (cytosol)
   Genes: ABAFGPLL_02264

35. Arginine succinyltransferase (AST), EC 2.3.1.109
   L-argininium(1+) + succinyl-CoA(5-) -> coenzyme A(4-) + hydron + N(2)-(3-carboxylatopropionyl)-L-arginine(1-)  (cytosol)
   Genes: ABAFGPLL_02015

36. carbamoyl-phosphate synthase (glutamine-hydrolysing) (CBPS), EC 6.3.5.5
   2 ATP(4-) + L-glutamine + H2O + hydrogencarbonate -> 2 ADP(3-) + carbamoyl phosphate(2-) + L-glutamate(1-) + 2 hydron + phosphate  (cytosol)
   Genes: ABAFGPLL_03848 and ABAFGPLL_03847

37. arginine decarboxylase (ARGDCpp), EC 4.1.1.19
   L-argininium(1+) + hydron -> agmatinium(2+) + CO2  (periplasm)
   Genes: ABAFGPLL_00824

38. aminopeptidase (pro-gly) (AMPTASEPG)
   H2O + L-prolinylglycine zwitterion -> glycine + L-proline  (cytosol)
   Genes: ABAFGPLL_01236 or ABAFGPLL_02928 or ABAFGPLL_04001 or ABAFGPLL_03582